glycogen biosynthesis III (from alpha-maltose 1-phosphate) in an organism or community that the file does not name
Subsystem of C_comes_ATCC27758 (cumbof/muODE), a genome-scale metabolic model of an organism or community that the file does not name. It holds 10 reactions and 3 genes.

- Glucose-1-phosphate <=> D-glucose-6-phosphate in the cytosol. alpha-D-Glucose 1-phosphate 1,6-phosphomutase (EC 5.4.2.2), encoded by NZ_DS499514_1_26.
- Ribose 1-phosphate <=> ribose-5-phosphate in the cytosol. D-Ribose 1,5-phosphomutase (EC 5.4.2.2), encoded by NZ_DS499514_1_26.
- Maltose <=> TRHL in the cytosol. Maltose alpha-D-glucosylmutase (EC 5.4.99.16), encoded by NZ_DS499516_1_76.
- alpha-Maltose <=> TRHL in the cytosol. Maltose alpha-D-glucosylmutase (EC 5.4.99.16), encoded by NZ_DS499516_1_76.
- beta-Maltose <=> TRHL in the cytosol. Maltose alpha-D-glucosylmutase (EC 5.4.99.16), encoded by NZ_DS499516_1_76.
- alpha-D-Hexose 1-phosphate <=> alpha-D-Hexose 6-phosphate in the cytosol. alpha-D-Hexose 1-phosphate 1,6-phosphomutase (EC 5.4.2.2), encoded by NZ_DS499514_1_26.
- branching glycogen => Glycogen in the cytosol. 1,4-alpha-glucan branching enzyme (glycogen -> bglycogen) (EC 2.4.1.18), encoded by NZ_DS499510_1_67.
- Amylose <=> Glycogen in the cytosol. 1,4-alpha-glucan branching enzyme (EC 2.4.1.18), encoded by NZ_DS499510_1_67.
- Glucose-1-phosphate <=> beta-D-Glucose 6-phosphate in the cytosol. alpha-D-glucose 1,6-phosphomutase (EC 5.4.2.2), encoded by NZ_DS499514_1_26.
- Ribose 1-phosphate <=> alpha-D-Ribose 5-phosphate in the cytosol. D-Ribose 1,5-phosphomutase (EC 5.4.2.2), encoded by NZ_DS499514_1_26.